Glycine, serine, alanine, and threonine metabolism in Staphylococcus aureus A10102
Subsystem of AGORA2 Staphylococcus aureus A10102, a genome-scale metabolic model of Staphylococcus aureus A10102, version 2.01. It holds 22 reactions and 23 genes.

reaction | equation | compartment | EC | gene rule | PMID
ASPKi: aspartate kinase, irreversible | L-aspartate + ATP -> 4-Phospho-L-aspartate + ADP | cytosol | - | 553601.3.2532.peg or 553601.3.2709.peg | -
ASAD: aspartate-semialdehyde dehydrogenase | L-Aspartate 4-semialdehyde + NADP+ + phosphate <-> 4-Phospho-L-aspartate + H+ + NADPH | cytosol | 1.2.1.11 | 553601.3.2710_2.peg | -
CHOLD: choline dehydrogenase | Choline + NAD+ -> betaine aldehyde + H+ + NADH | cytosol | 1.1.1.-, 1.1.1.1 | SAQG_RS09225 | -
BETALDHx: betaine-aldehyde dehydrogenase | betaine aldehyde + H2O + NAD+ -> glycine betaine + 2 H+ + NADH | cytosol | 1.2.1.8 | SAQG_RS09230 | -
BETALDHy: betaine-aldehyde dehydrogenase | betaine aldehyde + H2O + NADP+ -> glycine betaine + 2 H+ + NADPH | cytosol | 1.2.1.8 | SAQG_RS09230 | -
GLYD: glycerate dehydrogenase | H+ + 3-hydroxypyruvate + NADH <-> D-glycerate + NAD+ | cytosol | 1.1.1.29 | SAQG_RS08105 or SAQG_RS09330 | -
GLYDy: Glycerate dehydrogenase (NADP) | H+ + 3-hydroxypyruvate + NADPH <-> D-glycerate + NADP+ | cytosol | 1.1.1.79, 1.1.1.81 | SAQG_RS09330 or SAQG_RS08105 | -
HSDx: homoserine dehydrogenase (NADH) | L-homoserine + NAD+ <-> L-Aspartate 4-semialdehyde + H+ + NADH | cytosol | 1.1.1.3 | 553601.3.2533.peg | -
HSDy: homoserine dehydrogenase (NADPH) | L-homoserine + NADP+ <-> L-Aspartate 4-semialdehyde + H+ + NADPH | cytosol | 1.1.1.3 | 553601.3.2533.peg | -
HSK: homoserine kinase | ATP + L-homoserine -> ADP + H+ + O-phosphonato-L-homoserine(2-) | cytosol | 2.7.1.39 | 553601.3.2535_6.peg | -
THRS: Threonine Synthase | H2O + O-phosphonato-L-homoserine(2-) -> phosphate + L-threonine | cytosol | 4.2.3.1 | 553601.3.2534.peg | -
THRAi: Threonine aldolase | L-threonine -> Acetaldehyde + Glycine | cytosol | - | 553601.3.2521.peg | -
GCCa: glycine-cleavage complex | Glycine + H+ + Lipoylprotein -> S-Aminomethyldihydrolipoylprotein + CO2 | cytosol | 1.4.4.2 | SAQG_RS17010 or SAQG_RS17015 | -
GCCb: glycine cleavage complex | S-Aminomethyldihydrolipoylprotein + 5,6,7,8-Tetrahydrofolate -> Dihydrolipolprotein + 5,10-Methylenetetrahydrofolate + Ammonium | cytosol | 2.1.2.10 | SAQG_RS17020 and SAQG_RS07485 | -
GCCc: glycine-cleavage complex | Dihydrolipolprotein + NAD+ -> H+ + Lipoylprotein + NADH | cytosol | 1.8.1.4 | (SAQG_RS07485 and unknown gene) or (SAQG_RS07485 and SAQG_RS17010 and SAQG_RS17015) | -
GHMT2r: Glycine Hydroxymethyltransferase, Reversible | L-serine + 5,6,7,8-Tetrahydrofolate <-> Glycine + H2O + 5,10-Methylenetetrahydrofolate | cytosol | 2.1.2.1 | 553601.3.2406.peg | -
GLYATi: glycine C-acetyltransferase irreversible | Acetyl-CoA + Glycine -> L-2-amino-3-oxobutanoic acid + CoA | cytosol | - | 553601.3.2279_4.peg | -
THRD: L-threonine dehydrogenase | NAD+ + L-threonine -> L-2-amino-3-oxobutanoic acid + H+ + NADH | cytosol | 1.1.1.103 | 553601.3.2282.peg | -
THRD_L: L-Threonine Deaminase | L-threonine -> 2-Oxobutanoate + Ammonium | cytosol | 4.3.1.19 | 553601.3.1493_2.peg or 553601.3.2245_3.peg | -
PGCDr: 3-Phospho-D-glycerateNAD+ 2-oxidoreductase | 3-Phospho-D-glycerate + NAD+ <-> 3-phosphonatooxypyruvate(3-) + H+ + NADH | cytosol | 1.1.1.95 | SAQG_RS12300 | -
PSERT: Phosphoserine Transaminase | 3-phosphonatooxypyruvate(3-) + L-glutamate -> 2-Oxoglutarate + O-Phospho-L-serine | cytosol | 2.6.1.52 | 553601.3.1395_3.peg | -
PSP_L: Phosphoserine Phosphatase (L-Serine) | H2O + O-Phospho-L-serine -> phosphate + L-serine | cytosol | 3.1.3.3 | 553601.3.1397_4.peg | -